# Cardiolipin Biosynthesis CL(8:0/10:0/i-18:0/i-21:0) (SMP0228496)

Organism: Homo sapiens
Category: Metabolite Pathway / Metabolic

## Summary
Cardiolipin (CL) is an important component of the inner mitochondrial membrane where it constitutes about 20% of the total lipid composition. It is essential for the optimal function of numerous enzymes that are involved in mitochondrial energy metabolism (Wikipedia). Cardiolipin biosynthesis occurs mainly in the mitochondria, but there also exists an alternative synthesis route for CDP-diacylglycerol that takes place in the endoplasmic reticulum. This second route may supplement this pathway. All membrane-localized enzymes are coloured dark green in the image. First, dihydroxyacetone phosphate (or glycerone phosphate) from glycolysis is used by the cytosolic enzyme glycerol-3-phosphate dehydrogenase [NAD(+)] to synthesize sn-glycerol 3-phosphate. Second, the mitochondrial outer membrane enzyme glycerol-3-phosphate acyltransferase esterifies an acyl-group to the sn-1 position of sn-glycerol 3-phosphate to form 1-acyl-sn-glycerol 3-phosphate (lysophosphatidic acid or LPA). Third, the enzyme 1-acyl-sn-glycerol-3-phosphate acyltransferase converts LPA into phosphatidic acid (PA or 1,2-diacyl-sn-glycerol 3-phosphate) by esterifying an acyl-group to the sn-2 position of the glycerol backbone. PA is then transferred to the inner mitochondrial membrane to continue cardiolipin synthesis. Fourth, magnesium-dependent phosphatidate cytidylyltransferase catalyzes the conversion of PA into CDP-diacylglycerol. Fifth, CDP-diacylglycerol--glycerol-3-phosphate 3-phosphatidyltransferase synthesizes phosphatidylglycerophosphate (PGP). Sixth, phosphatidylglycerophosphatase and protein-tyrosine phosphatase dephosphorylates PGP to form phosphatidylglycerol (PG). Last, cardiolipin synthase catalyzes the synthesis of cardiolipin by transferring a phosphatidyl group from a second CDP-diacylglycerol to PG. It requires a divalent metal cation cofactor.

## Proteins
Glycerol-3-phosphate dehydrogenase [NAD(+)], cytoplasmic (GPD1, P21695); 1-Acyl-sn-glycerol-3-phosphate acyltransferase epsilon (AGPAT5, Q9NUQ2); Phosphatidate cytidylyltransferase 2 (CDS2, O95674); CDP-diacylglycerol--glycerol-3-phosphate 3-phosphatidyltransferase, mitochondrial (PGS1, Q32NB8); Phosphatidylglycerophosphatase and protein-tyrosine phosphatase 1 (PTPMT1, Q8WUK0); Cardiolipin synthase (CRLS1, Q9UJA2); Glycerol-3-phosphate acyltransferase

## Genes in the diagram
GPAM

## Metabolites
CDP-DG(i-18:0/i-21:0); Coenzyme A; Cytidine monophosphate; Cytidine triphosphate; Decanoyl-CoA; Dihydroxyacetone phosphate; Glycerol 3-phosphate; Hydrogen Ion; LysoPA(8:0/0:0); NAD; NADH; Octanoyl-CoA; PA(8:0/10:0); PG(16:0/16:0); Phosphate; Pyrophosphate; Water

## Reactions among these elements
1. Dihydroxyacetone phosphate + NADH => Glycerol 3-phosphate + NAD; catalysed by Glycerol-3-phosphate dehydrogenase [NAD(+)], cytoplasmic (GPD1)
2. Octanoyl-CoA + Glycerol 3-phosphate => Coenzyme A + LysoPA(8:0/0:0); catalysed by Glycerol-3-phosphate acyltransferase (GPAM)

## References
PMID 16678169, PMID 21173190, PMID 22409430, PMID 18238778, PMID 24549054, PMID 7772607, PMID 14702039, PMID 17974005